One subsystem of Path2Models BMID000000142839, a genome-scale metabolic model of Bacillus amyloliquefaciens Y2: 8 reactions and 9 genes.
The model assigns no subsystems; reactions are grouped by the KEGG pathway of their KEGG reaction, so a group may be only a fragment of its pathway. Arrows are two-way because the pipeline did not curate directions.

1. Succinate-semialdehyde:NADP+ oxidoreductase, EC 1.2.1.16, 1.2.1.79
   2 H(+) + succinate(2-) + NADPH <-> 4-oxobutanoate + H2O + NADP(+)  (intracellular)
   Genes: MUS_0379
   KEGG R00714

2. Succinate-semialdehyde:NAD+ oxidoreductase, EC 1.2.1.16, 1.2.1.24
   2 H(+) + NADH(2-) + succinate(2-) <-> 4-oxobutanoate + H2O + NAD(+)  (intracellular)
   Genes: MUS_0379
   KEGG R00713

3. 3,4-dihydroxyphenylethyleneglycol:NAD+ oxidoreductase, EC 1.1.1.1
   3,4-dihydroxyphenylethyleneglycol + NAD(+) <-> H(+) + NADH(2-) + 3,4-dihydroxymandelaldehyde  (intracellular)
   Genes: MUS_0317 or MUS_0554 or MUS_2081
   KEGG R04880

4. 4-hydroxyphenylacetate,NADH:oxygen oxidoreductase (3-hydroxylating), EC 1.14.14.9
   H2O + (3,4-dihydroxyphenyl)acetate + NAD(+) <-> H(+) + NADH(2-) + dioxygen + 4-hydroxyphenylacetate  (intracellular)
   Genes: MUS_0220
   KEGG R02698

5. 3-Hydroxyphenylacetate,NADH:oxygen oxidoreductase (3-hydroxylating), EC 1.14.14.9
   H2O + (3,4-dihydroxyphenyl)acetate + NAD(+) <-> H(+) + NADH(2-) + 3-hydroxyphenylacetate + dioxygen  (intracellular)
   Genes: MUS_0220
   KEGG R03299

6. L-Tyrosine:oxygen oxidoreductase (deaminating), EC 1.4.3.2
   H(+) + H2O + dioxygen + L-tyrosine zwitterion <-> H(+) + NH4(+) + 3-(4-hydroxyphenyl)pyruvate + hydrogen peroxide  (intracellular)
   Genes: MUS_0648 or MUS_0994 or MUS_2481 or MUS_2508
   KEGG R00729

7. L-tyrosine:2-oxoglutarate aminotransferase, EC 2.6.1.1, 2.6.1.5, 2.6.1.57, 2.6.1.9
   2-oxoglutarate + L-tyrosine zwitterion <-> 3-(4-hydroxyphenyl)pyruvate + L-glutamate  (intracellular)
   Genes: MUS_0648 or MUS_0994 or MUS_2481 or MUS_2508
   KEGG R00734

8. L-tyrosine:pyruvate aminotransferase, EC 2.6.1.58
   pyruvate + L-tyrosine zwitterion <-> 3-(4-hydroxyphenyl)pyruvate + L-alanine zwitterion  (intracellular)
   Genes: MUS_0648 or MUS_0994 or MUS_2481 or MUS_2508
   KEGG R09254

Genes: MUS_0379, MUS_0317, MUS_0554, MUS_2081, MUS_0220, MUS_0648, MUS_0994, MUS_2481, MUS_2508

Subsystem: Tyrosine metabolism